C5-Branched dibasic acid metabolism - Xanthomonas citri pv. citri mf20
KEGG pathway xcf00660
Organism: Xanthomonas citri pv. citri mf20 (Prokaryotes > Bacteria > other Gammaproteobacteria > Xanthomonas)
Projected from a reference pathway through KEGG orthologs, so not all of it need apply to this organism.
Class: Metabolism > Carbohydrate metabolism

## Isoleucine biosynthesis, pyruvate => 2-oxobutanoate (module M00535, partly present)
Step 1: Pyruvate => (R)-2-Methylmalate. Reaction R07399. No gene is listed for this step.
Step 2: (R)-2-Methylmalate <=> 2-Methylmaleate. (R)-2-Methylmalate <=> 2-Methylmaleate + H2O (R03896, EC 4.2.1.35). Catalysed by 3-isopropylmalate/(R)-2-methylmalate dehydratase large subunit: J172_03634; 3-isopropylmalate/(R)-2-methylmalate dehydratase small subunit: J172_03633.
Step 3: 2-Methylmaleate <=> D-erythro-3-Methylmalate. 2-Methylmaleate + H2O <=> D-erythro-3-Methylmalate (R03898, EC 4.2.1.35). Catalysed by 3-isopropylmalate/(R)-2-methylmalate dehydratase large subunit: J172_03634; 3-isopropylmalate/(R)-2-methylmalate dehydratase small subunit: J172_03633.
Step 4: D-erythro-3-Methylmalate <=> 2-Oxobutanoate. 2-Oxobutanoate + CO2 + NADH + H+ <=> D-erythro-3-Methylmalate + NAD+ (R00994, EC 1.1.1.85). Catalysed by 3-isopropylmalate dehydrogenase: J172_03632.

## Further reactions
  Pyruvate => Parapyruvate. Parapyruvate <=> 2 Pyruvate (R00008, EC 4.1.3.17). Catalysed by 4-hydroxy-4-methyl-2-oxoglutarate aldolase: J172_04323.
  Pyruvate => (S)-2-Acetolactate. (S)-2-Acetolactate + CO2 <=> 2 Pyruvate (R00226, EC 2.2.1.6). Catalysed by acetolactate synthase I/II/III large subunit: J172_03628; acetolactate synthase II small subunit: J172_03629.
  Itaconate <=> Itaconyl-CoA. ATP + Itaconate + CoA <=> ADP + Orthophosphate + Itaconyl-CoA (R02404, EC 6.2.1.5). Catalysed by succinyl-CoA synthetase alpha subunit: J172_03411; succinyl-CoA synthetase beta subunit: J172_03412.

## Compounds on the reference map, across all species
Pyruvate; Acetyl-CoA; L-Glutamate; 2-Oxoglutarate; Acetate; Glyoxylate; Propanoyl-CoA; 2-Oxobutanoate; cis-Aconitate; Itaconate; Itaconyl-CoA; 4-Methylene-L-glutamate; (R)-Acetoin; (3S)-Citramalyl-CoA; 4-Methylene-L-glutamine; Mesaconate; 2-Methylmaleate; trans-Aconitate; (R)-2-Methylmalate; (S)-2-Methylmalate; 2-Hydroxyglutarate; Propanoyl phosphate; L-threo-3-Methylaspartate; (S)-2-Acetolactate; L-erythro-3-Methylmalyl-CoA; 2-Methylfumaryl-CoA; L-threo-3-Methylmalate; Methyloxaloacetate; D-threo-3-Methylmalate; D-erythro-3-Methylmalate; Parapyruvate; 4-Hydroxy-4-methylglutamate; 4-Methylene-2-oxoglutarate; 4-Methyl-L-glutamate; 2-Hydroxyparaconate

## Related pathways
  Glycolysis / Gluconeogenesis; Citrate cycle (TCA cycle); Alanine, aspartate and glutamate metabolism; Valine, leucine and isoleucine biosynthesis; Pyruvate metabolism; Propanoate metabolism; Nicotinate and nicotinamide metabolism
